Reactions with no subsystem in Desulfitobacterium metallireducens DSM 15288 (part 2 of 2)
Subsystem of KBase model GCF_000231405.2, a genome-scale metabolic model of Desulfitobacterium metallireducens DSM 15288. It holds 247 reactions and 188 genes.

123. 12-methyl-3-hydroxy-tetra-decanoyl-ACP hydro-lyase (rxn05377_c0), EC 4.2.1.0
   12-methyl-3-hydroxy-tetra-decanoyl-ACP → H2O + 12-methyl-trans-tetra-dec-2-enoyl-ACP  (cytosol)

124. 12-methyl-trans-tetra-dec-2-enoyl-ACP:NAD+ oxidoreductase (A-specific) (rxn05437_c0), EC 1.3.1.0
   NADH + H+ + 12-methyl-trans-tetra-dec-2-enoyl-ACP → NAD + 12-methyl-tetra-decanoyl-ACP  (cytosol)

125. 12-methyl-tetra-decanoyl-ACP:malonyl-[acyl-carrier-protein] C-acyltransferase (decarboxylating) (rxn05379_c0), EC 2.3.1.0
   Malonyl-acyl-carrierprotein- + 12-methyl-tetra-decanoyl-ACP → CO2 + ACP + 14-methyl-3-oxo-hexa-decanoyl-ACP  (cytosol)
   Genes: DESME_RS11260 and DESME_RS11290

126. 14-methyl-3-oxo-hexa-decanoyl-ACP:NADP+ oxidoreductase (rxn05380_c0), EC 1.1.1.0
   NADPH + H+ + 14-methyl-3-oxo-hexa-decanoyl-ACP ⇌ NADP + 14-methyl-3-hydroxy-hexa-decanoyl-ACP  (cytosol)
   Genes: DESME_RS08800 and DESME_RS08205 and DESME_RS11275 and DESME_RS04725 and DESME_RS02950

127. 14-methyl-3-hydroxy-hexa-decanoyl-ACP hydro-lyase (rxn05381_c0), EC 4.2.1.0
   14-methyl-3-hydroxy-hexa-decanoyl-ACP → H2O + 14-methyl-trans-hexa-dec-2-enoyl-ACP  (cytosol)

128. 14-methyl-trans-hexa-dec-2-enoyl-ACP:NAD+ oxidoreductase (A-specific) (rxn05438_c0), EC 1.3.1.0
   NADH + H+ + 14-methyl-trans-hexa-dec-2-enoyl-ACP → NAD + 14-methyl-hexa-decanoyl-ACP  (cytosol)

129. DNA replication (rxn13783_c0)
   → DNA replication  (cytosol)
   Genes: DESME_RS00015 and DESME_RS07070 and DESME_RS12425 and DESME_RS11250 and DESME_RS00095 and DESME_RS04460 and DESME_RS00030 and DESME_RS05120 and DESME_RS00140 and DESME_RS09495 and DESME_RS11450 and DESME_RS00010 and DESME_RS15150 and DESME_RS10890 and DESME_RS04470 and DESME_RS00035 and DESME_RS03420 and DESME_RS08055 and DESME_RS00310 and DESME_RS12695 and DESME_RS09490 and DESME_RS06250

130. rxn12008 (rxn12008_c0), EC 2.5.1.-
   Isopentenyldiphosphate + all-trans-Heptaprenyl diphosphate → PPi + H+ + Farnesylfarnesylgeraniol  (cytosol)
   Genes: DESME_RS02420
   KEGG R05611

131. aminopeptidase (rxn12637_c0), EC 3.4.13.18
   H2O + gly-asp-L ⇌ Glycine + L-Aspartate  (cytosol)
   Genes: DESME_RS01495 or DESME_RS10045 or DESME_RS14480 or DESME_RS06355

132. Gly-Phe aminopeptidase (rxn12846_c0), EC 3.4.11.2
   H2O + Gly-Phe ⇌ Glycine + L-Phenylalanine  (cytosol)
   Genes: DESME_RS01495 or DESME_RS10045 or DESME_RS14480 or DESME_RS06355

133. aminopeptidase (rxn12641_c0), EC 3.4.13.18
   H2O + L-alanylglycine ⇌ Glycine + L-Alanine  (cytosol)
   Genes: DESME_RS01495 or DESME_RS10045 or DESME_RS14480 or DESME_RS06355

134. Gly-Try aminopeptidase (rxn12847_c0), EC 3.4.11.2
   H2O + Gly-Tyr ⇌ Glycine + L-Tyrosine  (cytosol)
   Genes: DESME_RS01495 or DESME_RS10045 or DESME_RS14480 or DESME_RS06355

135. aminopeptidase (rxn12646_c0), EC 3.4.13.18
   H2O + Gly-Gln ⇌ Glycine + L-Glutamine  (cytosol)
   Genes: DESME_RS01495 or DESME_RS10045 or DESME_RS14480 or DESME_RS06355

136. Gly-Cys aminopeptidase (rxn12844_c0), EC 3.4.11.2
   H2O + Gly-Cys ⇌ Glycine + L-Cysteine  (cytosol)
   Genes: DESME_RS01495 or DESME_RS10045 or DESME_RS14480 or DESME_RS06355

137. methionyl aminopeptidase (rxn12634_c0)
   H2O + gly-glu-L ⇌ L-Glutamate + Glycine  (cytosol)
   Genes: DESME_RS01495 or DESME_RS10045 or DESME_RS14480 or DESME_RS06355

138. 10-Formyltetrahydrofolate:L-glutamate ligase (ADP-forming) (rxn01210_c0), EC 6.3.2.12, 6.3.2.17
   ATP + L-Glutamate + 10-Formyltetrahydrofolate → ADP + Phosphate + H+ + 10-Formyl-THF-L-glutamate  (cytosol)
   Genes: DESME_RS12995
   KEGG R01654

139. methionyl aminopeptidase (rxn12640_c0)
   H2O + ala-L-glu-L ⇌ L-Glutamate + L-Alanine  (cytosol)
   Genes: DESME_RS01495 or DESME_RS10045 or DESME_RS14480 or DESME_RS06355

140. 4-Hydroxy-L-glutamate:2-oxoglutarate aminotransferase (rxn02339_c0), EC 2.6.1.23
   2-Oxoglutarate + 4-Hydroxy-L-glutamate ⇌ L-Glutamate + 4-Hydroxy-2-oxoglutarate  (cytosol)
   Genes: DESME_RS01780 and DESME_RS04810 and DESME_RS05745 and DESME_RS05070 and DESME_RS07680
   KEGG R03266

141. Hydrogenobyrinate  <=> Hydrogenobyrinate a,c diamide (rxn11544_c0)
   H2O + 2 ATP + 2 L-Glutamine + Hydrogenobyrinate ⇌ 2 ADP + PPi + 2 L-Glutamate + H+ + Hydrogenobyrinate diamide  (cytosol)
   Genes: DESME_RS07640

142. methionyl aminopeptidase (rxn12644_c0)
   H2O + ala-L-Thr-L ⇌ L-Alanine + L-Threonine  (cytosol)
   Genes: DESME_RS01495 or DESME_RS10045 or DESME_RS14480 or DESME_RS06355

143. aminopeptidase (rxn12639_c0), EC 3.4.13.18
   H2O + Ala-Gln ⇌ L-Alanine + L-Glutamine  (cytosol)
   Genes: DESME_RS01495 or DESME_RS10045 or DESME_RS14480 or DESME_RS06355

144. aminopeptidase (rxn12633_c0), EC 3.4.13.18
   H2O + ala-L-asp-L ⇌ L-Alanine + L-Aspartate  (cytosol)
   Genes: DESME_RS01495 or DESME_RS10045 or DESME_RS14480 or DESME_RS06355

145. aminopeptidase (rxn12642_c0), EC 3.4.13.18
   H2O + Ala-His ⇌ L-Alanine + L-Histidine  (cytosol)
   Genes: DESME_RS01495 or DESME_RS10045 or DESME_RS14480 or DESME_RS06355

146. methionyl aminopeptidase (rxn12636_c0)
   H2O + H+ + met-L-ala-L ⇌ L-Alanine + L-Methionine  (cytosol)
   Genes: DESME_RS01495 or DESME_RS10045 or DESME_RS14480 or DESME_RS06355

147. aminopeptidase (rxn12635_c0), EC 3.4.13.18
   H2O + Gly-Met ⇌ Glycine + L-Methionine  (cytosol)
   Genes: DESME_RS01495 or DESME_RS10045 or DESME_RS14480 or DESME_RS06355

148. Gly-Leu aminopeptidase (rxn12845_c0), EC 3.4.11.2
   H2O + Gly-Leu ⇌ Glycine + L-Leucine  (cytosol)
   Genes: DESME_RS01495 or DESME_RS10045 or DESME_RS14480 or DESME_RS06355

149. methionyl aminopeptidase (rxn12645_c0)
   H2O + gly-asn-L ⇌ Glycine + L-Asparagine  (cytosol)
   Genes: DESME_RS01495 or DESME_RS10045 or DESME_RS14480 or DESME_RS06355

150. isopentadecanoyl-lipoteichoic acid synthesis (n=24), linked, glucose substituted (rxn10304_c0), EC 2.4.1.52
   24 UDP-glucose + Isopentadecanoyllipoteichoic acid (n=24), linked, unsubstituted ⇌ 24 UDP + Isopentadecanoyllipoteichoic acid (n=24), linked, glucose substituted  (cytosol)
   Genes: DESME_RS14780

151. anteisopentadecanoyl-UDP-glucosyltransferase (monoglucosyl) (rxn10287_c0)
   UDP-glucose + 1,2-Dianteisopentadecanoyl-sn-glycerol ⇌ UDP + Monoglucosyl-1,2 dianteisopentadecanoylglycerol  (cytosol)
   Genes: DESME_RS02540 and DESME_RS13105

152. anteisopentadecanoyl-UDP-glucosyltransferase (diglucosyl) (rxn10278_c0)
   UDP-glucose + Monoglucosyl-1,2 dianteisopentadecanoylglycerol ⇌ UDP + Diglucosyl-1,2 dianteisopentadecanoylglycerol  (cytosol)
   Genes: DESME_RS02540 and DESME_RS13105

153. myristoyl-lipoteichoic acid synthesis (n=24), unlinked, D-alanine substituted (rxn10317_c0)
   24 ATP + 24 D-Alanine + Myristoyllipoteichoic acid (n=24), linked, unsubstituted → 24 PPi + 24 AMP + 50 H+ + Myristoyllipoteichoic acid (n=24), linked, D-alanine substituted  (cytosol)
   Genes: DESME_RS13855 and DESME_RS13840

154. 4-methyl-pentanoyl-ACP:malonyl-[acyl-carrier-protein] C-acyltransferase (decarboxylating) (rxn05413_c0), EC 2.3.1.0
   Malonyl-acyl-carrierprotein- + 4-methyl-pentanoyl-ACP → CO2 + ACP + 6-methyl-3-oxo-heptanoyl-ACP  (cytosol)
   Genes: DESME_RS11260 and DESME_RS11290

155. 6-methyl-3-oxo-heptanoyl-ACP:NADP+ oxidoreductase (rxn05414_c0), EC 1.1.1.0
   NADPH + H+ + 6-methyl-3-oxo-heptanoyl-ACP ⇌ NADP + 6-methyl-3-hydroxy-heptanoyl-ACP  (cytosol)
   Genes: DESME_RS08800 and DESME_RS08205 and DESME_RS11275 and DESME_RS04725 and DESME_RS02950

156. anteisoheptadecanoyl-UDP-glucosyltransferase (monoglucosyl) (rxn10284_c0)
   UDP-glucose + 1,2-Dianteisoheptadecanoyl-sn-glycerol ⇌ UDP + Monoglucosyl-1,2 dianteisoheptadecanoylglycerol  (cytosol)
   Genes: DESME_RS02540 and DESME_RS13105

157. anteisoheptadecanoyl-UDP-glucosyltransferase (diglucosyl) (rxn10275_c0)
   UDP-glucose + Monoglucosyl-1,2 dianteisoheptadecanoylglycerol ⇌ UDP + Diglucosyl-1,2 dianteisoheptadecanoylglycerol  (cytosol)
   Genes: DESME_RS02540 and DESME_RS13105

158. anteisoheptadecanoyl-lipoteichoic acid synthesis (n=24), linked, unsubstituted (rxn10293_c0), EC 2.7.8.12
   24 CDPglycerol + Diglucosyl-1,2 dianteisoheptadecanoylglycerol → 24 CMP + 24 H+ + Anteisoheptadecanoyllipoteichoic acid (n=24), linked, unsubstituted  (cytosol)

159. anteisoheptadecanoyl-lipoteichoic acid synthesis (n=24), linked, N-acetylglucosamine substituted (rxn10311_c0), EC 2.7.8.-
   24 UDP-N-acetylglucosamine + Anteisoheptadecanoyllipoteichoic acid (n=24), linked, unsubstituted ⇌ 24 UDP + Anteisoheptadecanoyllipoteichoic acid (n=24), linked, N-acetyl-D-glucosamine  (cytosol)
   Genes: DESME_RS05085

160. anteisoheptadecanoyl-lipoteichoic acid synthesis (n=24), linked, glucose substituted (rxn10302_c0), EC 2.4.1.52
   24 UDP-glucose + Anteisoheptadecanoyllipoteichoic acid (n=24), linked, unsubstituted ⇌ 24 UDP + Anteisoheptadecanoyllipoteichoic acid (n=24), linked, glucose substituted  (cytosol)
   Genes: DESME_RS14780

161. anteisoheptadecanoyl-lipoteichoic acid synthesis (n=24), unlinked, D-alanine substituted (rxn10320_c0)
   24 ATP + 24 D-Alanine + Anteisoheptadecanoyllipoteichoic acid (n=24), linked, unsubstituted → 24 PPi + 24 AMP + 48 H+ + Anteisoheptadecanoyllipoteichoic acid (n=24), linked, D-alanine substituted  (cytosol)
   Genes: DESME_RS13855 and DESME_RS13840

162. NAD kinase (dTTP) (rxn10060_c0), EC 2.7.1.23
   NAD + TTP ⇌ NADP + H+ + dTDP  (cytosol)
   Genes: DESME_RS09810

163. palmitoyl-lipoteichoic acid synthesis (n=24), linked, N-acetylglucosamine substituted (rxn10307_c0), EC 2.7.8.-
   24 UDP-N-acetylglucosamine + Palmitoyllipoteichoic acid (n=24), linked, unsubstituted ⇌ 24 UDP + Palmitoyllipoteichoic acid (n=24), linked, N-acetyl-D-glucosamine  (cytosol)
   Genes: DESME_RS05085

164. methionyl aminopeptidase (rxn12638_c0)
   H2O + gly-pro-L → Glycine + L-Proline  (cytosol)
   Genes: DESME_RS01495 or DESME_RS10045 or DESME_RS14480 or DESME_RS06355

165. (S)-2-methylbutanoyl-CoA:oxygen 2,3-oxidoreductase (rxn02268_c0), EC 1.3.99.2
   O2 + 2 2-Methylbutyryl-CoA ⇌ 2 H2O + 2 Tiglyl-CoA  (cytosol)
   Genes: DESME_RS03100 and DESME_RS06690 and DESME_RS14035 and DESME_RS03165 and DESME_RS08685 and DESME_RS10950

166. FACOAL150(anteiso) (rxn05248_c0), EC 6.2.1.3
   ATP + CoA + fa4 → PPi + AMP + fa4coa  (cytosol)
   Genes: DESME_RS10435 and DESME_RS09610

167. 6-methyl-heptanoyl-ACP:malonyl-[acyl-carrier-protein] C-acyltransferase (decarboxylating) (rxn05417_c0), EC 2.3.1.0
   Malonyl-acyl-carrierprotein- + 6-methyl-heptanoyl-ACP → CO2 + ACP + 8-methyl-3-oxo-nonanoyl-ACP  (cytosol)
   Genes: DESME_RS11260 and DESME_RS11290

168. 8-methyl-3-oxo-nonanoyl-ACP:NADP+ oxidoreductase (rxn05418_c0), EC 1.1.1.0
   NADPH + H+ + 8-methyl-3-oxo-nonanoyl-ACP ⇌ NADP + 8-methyl-3-hydroxy-nonanoyl-ACP  (cytosol)
   Genes: DESME_RS08800 and DESME_RS08205 and DESME_RS11275 and DESME_RS04725 and DESME_RS02950

169. pyruvate ferredoxin oxidoreductase (rxn05938_c0), EC 1.2.7.1
   CO2 + Acetyl-CoA + H+ + Reducedferredoxin ⇌ CoA + Pyruvate + Oxidizedferredoxin  (cytosol)
   Genes: DESME_RS07755 or DESME_RS07760 or DESME_RS07765 or (DESME_RS13110 and DESME_RS00115)

170. 2-Acetolactate pyruvate-lyase (carboxylating) (rxn02185_c0), EC 2.2.1.6
   TPP + ALCTT ⇌ Pyruvate + 2-Hydroxyethyl-ThPP  (cytosol)
   Genes: DESME_RS10355 and DESME_RS05485 and DESME_RS05480 and DESME_RS10360
   KEGG R03050

171. (S)-2-Aceto-2-hydroxybutanoate pyruvate-lyase (carboxylating) (rxn03194_c0), EC 2.2.1.6
   2-Oxobutyrate + 2-Hydroxyethyl-ThPP ⇌ TPP + 2-Aceto-2-hydroxybutanoate  (cytosol)
   Genes: DESME_RS10355 and DESME_RS05485 and DESME_RS05480 and DESME_RS10360
   KEGG R04673

172. anteisopentadecanoyl-lipoteichoic acid synthesis (n=24), linked, N-acetylglucosamine substituted (rxn10314_c0), EC 2.7.8.-
   24 UDP-N-acetylglucosamine + Anteisopentadecanoyllipoteichoic acid (n=24), linked, unsubstituted ⇌ 24 UDP + Anteisopentadecanoyllipoteichoic acid (n=24), linked, N-acetyl-D-glucosamine  (cytosol)
   Genes: DESME_RS05085

173. NCAIR synthetase and NCAIR mutase (rxn05229_c0)
   ATP + H2CO3 + AIR → ADP + Phosphate + H+ + 5'-Phosphoribosyl-4-carboxy-5-aminoimidazole  (cytosol)
   Genes: DESME_RS04255

174. isopentadecanoyl-lipoteichoic acid synthesis (n=24), unlinked, D-alanine substituted (rxn10322_c0)
   24 ATP + 24 D-Alanine + Isopentadecanoyllipoteichoic acid (n=24), linked, unsubstituted → 24 PPi + 24 AMP + 48 H+ + Isopentadecanoyllipoteichoic acid (n=24), linked, D-alanine substituted  (cytosol)
   Genes: DESME_RS13855 and DESME_RS13840

175. Acetyl-CoA:carbon-dioxide ligase (ADP-forming) (rxn06673_c0), EC 6.4.1.2
   Acetyl-CoA + Carboxybiotin-carboxyl-carrier protein → Malonyl-CoA + Holo-[carboxylase]  (cytosol)
   Genes: DESME_RS05140 and DESME_RS05135
   KEGG R04386

176. guanylate kinase (GMP:dATP) (rxn09562_c0)
   H+ + dATP + GMP ⇌ GDP + dADP  (cytosol)
   Genes: DESME_RS11510

177. RNA transcription (rxn13784_c0)
   → RNA transcription  (cytosol)
   Genes: DESME_RS01350 and DESME_RS15275 and DESME_RS10795 and DESME_RS01345 and DESME_RS11255 and DESME_RS05030 and DESME_RS05080 and DESME_RS12420 and DESME_RS01525 and DESME_RS11065 and DESME_RS10260

178. isotetradecanoyl-UDP-glucosyltransferase (monoglucosyl) (rxn10285_c0)
   UDP-glucose + 1,2-Diisotetradecanoyl-sn-glycerol ⇌ UDP + Monoglucosyl-1,2 diisotetradecanoylglycerol  (cytosol)
   Genes: DESME_RS02540 and DESME_RS13105

179. isotetradecanoyl-UDP-glucosyltransferase (diglucosyl) (rxn10276_c0)
   UDP-glucose + Monoglucosyl-1,2 diisotetradecanoylglycerol ⇌ UDP + Diglucosyl-1,2 diisotetradecanoylglycerol  (cytosol)
   Genes: DESME_RS02540 and DESME_RS13105

180. aldehyde dehydrogenase (aminoacetaldehyde, NAD) (rxn05735_c0)
   H2O + NAD + Aminoacetaldehyde → NADH + Glycine + 2 H+  (cytosol)
   Genes: DESME_RS14070

181. isotetradecanoyl-lipoteichoic acid synthesis (n=24), unlinked, D-alanine substituted (rxn10321_c0)
   24 ATP + 24 D-Alanine + Isotetradecanoyllipoteichoic acid (n=24), linked, unsubstituted → 24 PPi + 24 AMP + 48 H+ + Isotetradecanoyllipoteichoic acid (n=24), linked, D-alanine substituted  (cytosol)
   Genes: DESME_RS13855 and DESME_RS13840

182. aminopeptidase (rxn12643_c0), EC 3.4.13.18
   H2O + Ala-Leu → L-Alanine + L-Leucine  (cytosol)
   Genes: DESME_RS01495 or DESME_RS10045 or DESME_RS14480 or DESME_RS06355

183. myristoyl-lipoteichoic acid synthesis (n=24), linked, glucose substituted (rxn10299_c0), EC 2.4.1.52
   24 UDP-glucose + Myristoyllipoteichoic acid (n=24), linked, unsubstituted ⇌ 24 UDP + Myristoyllipoteichoic acid (n=24), linked, glucose substituted  (cytosol)
   Genes: DESME_RS14780

184. FACOAL170(anteiso) (rxn05251_c0), EC 6.2.1.3
   ATP + CoA + fa12 → PPi + AMP + fa12coa  (cytosol)
   Genes: DESME_RS10435 and DESME_RS09610

185. Protein biosynthesis (rxn13782_c0)
   → Protein biosynthesis  (cytosol)
   Genes: DESME_RS01395 and DESME_RS00580 and DESME_RS15155 and DESME_RS00050 and DESME_RS15020 and DESME_RS01450 and DESME_RS14990 and DESME_RS04485 and DESME_RS01430 and DESME_RS01330 and DESME_RS11370 and DESME_RS01505 and DESME_RS12830 and DESME_RS01340 and DESME_RS01530 and DESME_RS01460 and DESME_RS01620 and DESME_RS01415 and DESME_RS01455 and DESME_RS10295 and DESME_RS01360 and DESME_RS00610 and DESME_RS01475 and DESME_RS04475 and DESME_RS00640 and DESME_RS01365 and DESME_RS10240 and DESME_RS12615 and DESME_RS01390 and DESME_RS01480 and DESME_RS00440 and DESME_RS01625 and DESME_RS01400 and DESME_RS01280 and DESME_RS12690 and DESME_RS01385 and DESME_RS10855 and DESME_RS10755 and DESME_RS00165 and DESME_RS14935 and DESME_RS00590 and DESME_RS00005 and DESME_RS11055 and DESME_RS12495 and DESME_RS01435 and DESME_RS01335 and DESME_RS01465 and DESME_RS11710 and DESME_RS04480 and DESME_RS01470 and DESME_RS01405 and DESME_RS12500 and DESME_RS10300 and DESME_RS01380 and DESME_RS01440 and DESME_RS00595 and DESME_RS00645 and DESME_RS01310 and DESME_RS11080 and DESME_RS01270 and DESME_RS11440 and DESME_RS01410 and DESME_RS01515 and DESME_RS15145 and DESME_RS01420 and DESME_RS00350 and DESME_RS01520 and DESME_RS01510 and DESME_RS12840 and DESME_RS12715 and DESME_RS01425 and DESME_RS15130 and DESME_RS00605 and DESME_RS01445 and DESME_RS13000

186. stearoyl-UDP-glucosyltransferase (monoglucosyl) (rxn10282_c0)
   UDP-glucose + 1,2-Diacyl-sn-glycerol dioctadecanoyl ⇌ UDP + Monoglucosyl-1,2 distearoylglycerol  (cytosol)
   Genes: DESME_RS02540 and DESME_RS13105

187. stearoyl-UDP-glucosyltransferase (diglucosyl) (rxn10273_c0)
   UDP-glucose + Monoglucosyl-1,2 distearoylglycerol ⇌ UDP + Diglucosyl-1,2 distearoylglycerol  (cytosol)
   Genes: DESME_RS02540 and DESME_RS13105

188. stearoyl-lipoteichoic acid synthesis (n=24), linked, unsubstituted (rxn10291_c0), EC 2.7.8.12
   24 CDPglycerol + Diglucosyl-1,2 distearoylglycerol → 24 CMP + 24 H+ + Stearoyllipoteichoic acid (n=24), linked, unsubstituted  (cytosol)

189. stearoyl-lipoteichoic acid synthesis (n=24), linked, N-acetylglucosamine substituted (rxn10309_c0), EC 2.7.8.-
   24 UDP-N-acetylglucosamine + Stearoyllipoteichoic acid (n=24), linked, unsubstituted ⇌ 24 UDP + Stearoyllipoteichoic acid (n=24), linked, N-acetyl-D-glucosamine  (cytosol)
   Genes: DESME_RS05085

190. stearoyl-lipoteichoic acid synthesis (n=24), linked, glucose substituted (rxn10300_c0), EC 2.4.1.52
   24 UDP-glucose + Stearoyllipoteichoic acid (n=24), linked, unsubstituted ⇌ 24 UDP + Stearoyllipoteichoic acid (n=24), linked, glucose substituted  (cytosol)
   Genes: DESME_RS14780

191. stearoyl-lipoteichoic acid synthesis (n=24), unlinked, D-alanine substituted (rxn10318_c0)
   24 ATP + 24 D-Alanine + Stearoyllipoteichoic acid (n=24), linked, unsubstituted → 24 PPi + 24 AMP + 48 H+ + Stearoyllipoteichoic acid (n=24), linked, D-alanine substituted  (cytosol)
   Genes: DESME_RS13855 and DESME_RS13840

192. 12-methyl-tridecanoyl-ACP:malonyl-[acyl-carrier-protein] C-acyltransferase (decarboxylating) (rxn05429_c0), EC 2.3.1.0
   Malonyl-acyl-carrierprotein- + 12-methyl-tridecanoyl-ACP → CO2 + ACP + 14-methyl-3-oxo-pentadecanoyl-ACP  (cytosol)
   Genes: DESME_RS11260 and DESME_RS11290

193. 14-methyl-3-oxo-pentadecanoyl-ACP:NADP+ oxidoreductase (rxn05430_c0), EC 1.1.1.0
   NADPH + H+ + 14-methyl-3-oxo-pentadecanoyl-ACP ⇌ NADP + 14-methyl-3-hydroxy-pentadecanoyl-ACP  (cytosol)
   Genes: DESME_RS08800 and DESME_RS08205 and DESME_RS11275 and DESME_RS04725 and DESME_RS02950

194. palmitoyl-lipoteichoic acid synthesis (n=24), unlinked, D-alanine substituted (rxn10316_c0)
   24 ATP + 24 D-Alanine + Palmitoyllipoteichoic acid (n=24), linked, unsubstituted → 24 PPi + 24 AMP + 48 H+ + Palmitoyllipoteichoic acid (n=24), linked, D-alanine substituted  (cytosol)
   Genes: DESME_RS13855 and DESME_RS13840

195. isohexadecanoyl-lipoteichoic acid synthesis (n=24), unlinked, D-alanine substituted (rxn10324_c0)
   24 ATP + 24 D-Alanine + Isohexadecanoyllipoteichoic acid (n=24), linked, unsubstituted → 24 PPi + 24 AMP + 48 H+ + Isohexadecanoyllipoteichoic acid (n=24), linked, D-alanine substituted  (cytosol)
   Genes: DESME_RS13855 and DESME_RS13840

196. anteisopentadecanoyl-lipoteichoic acid synthesis (n=24), linked, glucose substituted (rxn10305_c0), EC 2.4.1.52
   24 UDP-glucose + Anteisopentadecanoyllipoteichoic acid (n=24), linked, unsubstituted ⇌ 24 UDP + Anteisopentadecanoyllipoteichoic acid (n=24), linked, glucose substituted  (cytosol)
   Genes: DESME_RS14780

197. isoheptadecanoyl-UDP-glucosyltransferase (monoglucosyl) (rxn10283_c0)
   UDP-glucose + 1,2-Diisoheptadecanoyl-sn-glycerol ⇌ UDP + Monoglucosyl-1,2 diisoheptadecanoylglycerol  (cytosol)
   Genes: DESME_RS02540 and DESME_RS13105

198. isoheptadecanoyl-UDP-glucosyltransferase (diglucosyl) (rxn10274_c0)
   UDP-glucose + Monoglucosyl-1,2 diisoheptadecanoylglycerol ⇌ UDP + Diglucosyl-1,2 diisoheptadecanoylglycerol  (cytosol)
   Genes: DESME_RS02540 and DESME_RS13105

199. isoheptadecanoyl-lipoteichoic acid synthesis (n=24), linked, unsubstituted (rxn10292_c0), EC 2.7.8.12
   24 CDPglycerol + Diglucosyl-1,2 diisoheptadecanoylglycerol → 24 CMP + 24 H+ + Isoheptadecanoyllipoteichoic acid (n=24), linked, unsubstituted  (cytosol)

200. isoheptadecanoyl-lipoteichoic acid synthesis (n=24), linked, N-acetylglucosamine substituted (rxn10310_c0), EC 2.7.8.-
   24 UDP-N-acetylglucosamine + Isoheptadecanoyllipoteichoic acid (n=24), linked, unsubstituted ⇌ 24 UDP + Isoheptadecanoyllipoteichoic acid (n=24), linked, N-acetyl-D-glucosamine  (cytosol)
   Genes: DESME_RS05085

201. isoheptadecanoyl-lipoteichoic acid synthesis (n=24), linked, glucose substituted (rxn10301_c0), EC 2.4.1.52
   24 UDP-glucose + Isoheptadecanoyllipoteichoic acid (n=24), linked, unsubstituted ⇌ 24 UDP + Isoheptadecanoyllipoteichoic acid (n=24), linked, glucose substituted  (cytosol)
   Genes: DESME_RS14780

202. isoheptadecanoyl-lipoteichoic acid synthesis (n=24), unlinked, D-alanine substituted (rxn10319_c0)
   24 ATP + 24 D-Alanine + Isoheptadecanoyllipoteichoic acid (n=24), linked, unsubstituted → 24 PPi + 24 AMP + 48 H+ + Isoheptadecanoyllipoteichoic acid (n=24), linked, D-alanine substituted  (cytosol)
   Genes: DESME_RS13855 and DESME_RS13840

203. teichuronic acid (n=45), unlinked, GalNAc-GlcA repeated (rxn09996_c0)
   45 UDPglucuronate + 45 UDP-N-acetyl-D-galactosamine ⇌ 45 UDP + 45 UMP + teichuronic acid (GlcA + GalNac, 45 repeating unit)  (cytosol)
   Genes: DESME_RS13910

204. citrate oxaloacetate-lyase (forming acetate from the pro-S carboxymethyl group of citrate) (rxn00265_c0), EC 4.1.3.6
   Citrate ⇌ Acetate + Oxaloacetate  (cytosol)
   Genes: DESME_RS01920 or DESME_RS01925 or DESME_RS01915
   KEGG R00362

205. 2-Acetolactate methylmutase (rxn02187_c0), EC 5.4.99.3
   ALCTT ⇌ 2-Oxo-3-hydroxyisovalerate  (cytosol)
   Genes: DESME_RS05490
   KEGG R03052

206. 3-Oxooctodecanoyl-ACP:malonyl-[acyl-carrier-protein] C-acyltransferase (decarboxylating) (rxn05460_c0), EC 2.3.1.0
   hexadecanoyl-acp + Malonyl-acyl-carrierprotein- → CO2 + ACP + 3-Oxooctodecanoyl-ACP  (cytosol)
   Genes: DESME_RS11260 and DESME_RS11290

207. 3-Hydroxyoctodecanoyl-ACP:NADP+ oxidoreductase (rxn05461_c0), EC 1.1.1.0
   NADPH + H+ + 3-Oxooctodecanoyl-ACP ⇌ NADP + 3-Hydroxyoctodecanoyl-ACP  (cytosol)
   Genes: DESME_RS08800 and DESME_RS08205 and DESME_RS11275 and DESME_RS04725 and DESME_RS02950

208. isopentadecanoyl-lipoteichoic acid synthesis (n=24), linked, N-acetylglucosamine substituted (rxn10313_c0), EC 2.7.8.-
   24 UDP-N-acetylglucosamine + Isopentadecanoyllipoteichoic acid (n=24), linked, unsubstituted ⇌ 24 UDP + Isopentadecanoyllipoteichoic acid (n=24), linked, N-acetyl-D-glucosamine  (cytosol)
   Genes: DESME_RS05085

209. rxn04132 (rxn04132_c0)
   H2O + 5-Hydroxyisourate → CO2 + H+ + (R)-Allantoin  (cytosol)
   KEGG R06063

210. anteisopentadecanoyl-lipoteichoic acid synthesis (n=24), unlinked, D-alanine substituted (rxn10323_c0)
   24 ATP + 24 D-Alanine + Anteisopentadecanoyllipoteichoic acid (n=24), linked, unsubstituted → 24 PPi + 24 AMP + 47 H+ + Anteisopentadecanoyllipoteichoic acid (n=24), linked, D-alanine substituted  (cytosol)
   Genes: DESME_RS13855 and DESME_RS13840

211. FACOAL140(ISO) (rxn05247_c0), EC 6.2.1.3
   ATP + CoA + fa1 → PPi + AMP + fa1coa  (cytosol)
   Genes: DESME_RS10435 and DESME_RS09610

212. isotetradecanoyl-lipoteichoic acid synthesis (n=24), linked, glucose substituted (rxn10303_c0), EC 2.4.1.52
   24 UDP-glucose + Isotetradecanoyllipoteichoic acid (n=24), linked, unsubstituted ⇌ 24 UDP + Isotetradecanoyllipoteichoic acid (n=24), linked, glucose substituted  (cytosol)
   Genes: DESME_RS14780

213. glycerol-3-phosphate: acyl-coa acyltransferase (16:0) (rxn10202_c0), EC 2.3.1.15
   H+ + Glycerol-3-phosphate + Palmitoyl-CoA → CoA + 1-hexadecanoyl-sn-glycerol 3-phosphate  (cytosol)
   Genes: DESME_RS11295 and DESME_RS09320

214. palmitoyl-1-acylglycerol-3-phosphate O-acyltransferase (rxn10211_c0), EC 2.3.1.51
   Palmitoyl-CoA + 1-hexadecanoyl-sn-glycerol 3-phosphate → CoA + 1,2-dihexadecanoyl-sn-glycerol 3-phosphate  (cytosol)
   Genes: DESME_RS07880 and DESME_RS09350

215. FACOAL170(ISO) (rxn05252_c0), EC 6.2.1.3
   ATP + CoA + fa11 → PPi + AMP + fa11coa  (cytosol)
   Genes: DESME_RS10435 and DESME_RS09610

216. D-glucose-6-phosphate aldose-ketose-isomerase (rxn00558_c0), EC 5.3.1.9
   D-glucose-6-phosphate ⇌ D-fructose-6-phosphate  (cytosol)
   Genes: DESME_RS13660 and DESME_RS06545
   KEGG R00771

217. isohexadecanoyl-UDP-glucosyltransferase (monoglucosyl) (rxn10288_c0)
   UDP-glucose + 1,2-Diisohexadecanoyl-sn-glycerol ⇌ UDP + Monoglucosyl-1,2 diisohexadecanoylglycerol  (cytosol)
   Genes: DESME_RS02540 and DESME_RS13105

218. isohexadecanoyl-UDP-glucosyltransferase (diglucosyl) (rxn10279_c0)
   UDP-glucose + Monoglucosyl-1,2 diisohexadecanoylglycerol ⇌ UDP + Diglucosyl-1,2 diisohexadecanoylglycerol  (cytosol)
   Genes: DESME_RS02540 and DESME_RS13105

219. palmitoyl-UDP-glucosyltransferase (monoglucosyl) (rxn10280_c0)
   UDP-glucose + 1,2-Diacyl-sn-glycerol dihexadecanoyl ⇌ UDP + Monoglucosyl-1,2 dipalmitoylglycerol  (cytosol)
   Genes: DESME_RS02540 and DESME_RS13105

220. palmitoyl-UDP-glucosyltransferase (diglucosyl) (rxn10271_c0)
   UDP-glucose + Monoglucosyl-1,2 dipalmitoylglycerol ⇌ UDP + Diglucosyl-1,2 dipalmitoylglycerol  (cytosol)
   Genes: DESME_RS02540 and DESME_RS13105

221. isohexadecanoyl-lipoteichoic acid synthesis (n=24), linked, glucose substituted (rxn10306_c0), EC 2.4.1.52
   24 UDP-glucose + Isohexadecanoyllipoteichoic acid (n=24), linked, unsubstituted ⇌ 24 UDP + Isohexadecanoyllipoteichoic acid (n=24), linked, glucose substituted  (cytosol)
   Genes: DESME_RS14780

222. FACOAL150(ISO) (rxn05249_c0), EC 6.2.1.3
   ATP + CoA + fa3 → PPi + AMP + fa3coa  (cytosol)
   Genes: DESME_RS10435 and DESME_RS09610

223. Dihydrolipoamide:NAD+ oxidoreductase (rxn01241_c0), EC 1.8.1.4
   NAD + Dihydrolipoamide ⇌ NADH + H+ + Lipoamide  (cytosol)
   Genes: DESME_RS11905
   KEGG R01698

224. isohexadecanoyl-lipoteichoic acid synthesis (n=24), linked, N-acetylglucosamine substituted (rxn10315_c0), EC 2.7.8.-
   24 UDP-N-acetylglucosamine + Isohexadecanoyllipoteichoic acid (n=24), linked, unsubstituted ⇌ 24 UDP + Isohexadecanoyllipoteichoic acid (n=24), linked, N-acetyl-D-glucosamine  (cytosol)
   Genes: DESME_RS05085

225. 1,4-alpha-glucan-branching enzyme (rxn05740_c0)
   Phosphate + Glycogen ⇌ Glucose-1-phosphate + glycogen(n-1)  (cytosol)
   Genes: DESME_RS06530 and DESME_RS07860

226. rxn04133 (rxn04133_c0)
   H2O + 5-Hydroxyisourate → CO2 + H+ + Allantoin  (cytosol)
   KEGG R06064

227. isopentadecanoyl-UDP-glucosyltransferase (monoglucosyl) (rxn10286_c0)
   UDP-glucose + 1,2-Diisopentadecanoyl-sn-glycerol ⇌ UDP + Monoglucosyl-1,2 diisopentadecanoylglycerol  (cytosol)
   Genes: DESME_RS02540 and DESME_RS13105

228. isopentadecanoyl-UDP-glucosyltransferase (diglucosyl) (rxn10277_c0)
   UDP-glucose + Monoglucosyl-1,2 diisopentadecanoylglycerol ⇌ UDP + Diglucosyl-1,2 diisopentadecanoylglycerol  (cytosol)
   Genes: DESME_RS02540 and DESME_RS13105

229. 8-methyl-nonanoyl-ACP:malonyl-[acyl-carrier-protein] C-acyltransferase (decarboxylating) (rxn05421_c0), EC 2.3.1.0
   Malonyl-acyl-carrierprotein- + 8-methyl-nonanoyl-ACP → CO2 + ACP + 10-methyl-3-oxo-undecanoyl-ACP  (cytosol)
   Genes: DESME_RS11260 and DESME_RS11290

230. 10-methyl-3-oxo-undecanoyl-ACP:NADP+ oxidoreductase (rxn05422_c0), EC 1.1.1.0
   NADPH + H+ + 10-methyl-3-oxo-undecanoyl-ACP ⇌ NADP + 10-methyl-3-hydroxy-undecanoyl-ACP  (cytosol)
   Genes: DESME_RS08800 and DESME_RS08205 and DESME_RS11275 and DESME_RS04725 and DESME_RS02950

231. myristoyl-UDP-glucosyltransferase (monoglucosyl) (rxn10281_c0)
   UDP-glucose + 1,2-Diacyl-sn-glycerol ditetradecanoyl ⇌ UDP + Monoglucosyl-1,2 dimyristoylglycerol  (cytosol)
   Genes: DESME_RS02540 and DESME_RS13105

232. myristoyl-UDP-glucosyltransferase (diglucosyl) (rxn10272_c0)
   UDP-glucose + Monoglucosyl-1,2 dimyristoylglycerol ⇌ UDP + Diglucosyl-1,2 dimyristoylglycerol  (cytosol)
   Genes: DESME_RS02540 and DESME_RS13105

233. hydrogen peroxide reductase (thioredoxin) (rxn09296_c0), EC 1.11.1.-
   H2O2 + trdrd → 2 H2O + trdox  (cytosol)
   Genes: DESME_RS04750 and DESME_RS07375 and DESME_RS10285

234. myristoyl-lipoteichoic acid synthesis (n=24), linked, N-acetylglucosamine substituted (rxn10308_c0), EC 2.7.8.-
   24 UDP-N-acetylglucosamine + Myristoyllipoteichoic acid (n=24), linked, unsubstituted ⇌ 24 UDP + Myristoyllipoteichoic acid (n=24), linked, N-acetyl-D-glucosamine  (cytosol)
   Genes: DESME_RS05085

235. 2-Methylpropanoyl-CoA:oxygen 2,3-oxidoreductase (rxn01923_c0), EC 1.3.99.2
   O2 + 2 Isobutyryl-CoA → 2 H2O + 2 Methacrylyl-CoA  (cytosol)
   Genes: DESME_RS03100 and DESME_RS06690 and DESME_RS14035 and DESME_RS03165 and DESME_RS08685 and DESME_RS10950

236. isotetradecanoyl-lipoteichoic acid synthesis (n=24), linked, N-acetylglucosamine substituted (rxn10312_c0), EC 2.7.8.-
   24 UDP-N-acetylglucosamine + Isotetradecanoyllipoteichoic acid (n=24), linked, unsubstituted ⇌ 24 UDP + Isotetradecanoyllipoteichoic acid (n=24), linked, N-acetyl-D-glucosamine  (cytosol)
   Genes: DESME_RS05085

237. 10-methyl-undecanoyl-ACP:malonyl-[acyl-carrier-protein] C-acyltransferase (decarboxylating) (rxn05425_c0), EC 2.3.1.0
   Malonyl-acyl-carrierprotein- + 10-methyl-undecanoyl-ACP → CO2 + ACP + 12-methyl-3-oxo-tridecanoyl-ACP  (cytosol)
   Genes: DESME_RS11260 and DESME_RS11290

238. 12-methyl-3-oxo-tridecanoyl-ACP:NADP+ oxidoreductase (rxn05426_c0), EC 1.1.1.0
   NADPH + H+ + 12-methyl-3-oxo-tridecanoyl-ACP ⇌ NADP + 12-methyl-3-hydroxy-tridecanoyl-ACP  (cytosol)
   Genes: DESME_RS08800 and DESME_RS08205 and DESME_RS11275 and DESME_RS04725 and DESME_RS02950

239. 4-hydroxy-benzyl-alcohol dehydrogenase (rxn12239_c0)
   NAD + 4-Hydroxy-benzylalcohol → NADH + H+ + p-Hydroxybenzaldehyde  (cytosol)

240. 2-octaprenylphenol hydroxylase (rxn12225_c0)
   O2 + 2 2-Octaprenylphenol → 2 2-Octaprenyl-6-hydroxyphenol  (cytosol)

241. CDP-glycerol:poly(glycerophosphate) glycerophosphotransferase (rxn10192_c0), EC 2.7.8.12
   45 CDPglycerol + N-Acetyl-beta-D-mannosaminyl-1,4-N-acetyl-D- glucosaminyldiphosphoundecaprenol → 45 CMP + 45 H+ + Prenol-45n teichoic acid  (cytosol)

242. Poly(glycerol-phosphate) alpha-glucosyltransferase (rxn10193_c0), EC 2.4.1.52
   45 UDP-glucose + Prenol-45n teichoic acid ⇌ 45 UDP + Prenol-45n teichoic acid-glucose substituted  (cytosol)
   Genes: DESME_RS14780

243. D-alanine-poly(phosphoribitol) ligase (rxn10191_c0), EC 6.1.1.13
   45 ATP + 45 D-Alanine + Prenol-45n teichoic acid → 45 PPi + 45 AMP + 90 H+ + Prenol-45n teichoic acid-alanine substituted  (cytosol)
   Genes: DESME_RS13860 and DESME_RS13840 and DESME_RS13845 and DESME_RS13855 and DESME_RS13850

244. Adenosine 3',5'-bisphosphate 3'-phosphohydrolase (rxn00137_c0), EC 3.1.3.7
   H2O + Adenosine 3-5-bisphosphate → Phosphate + AMP  (cytosol)
   KEGG R00188

245. S-Adenosyl-L-methionine hydrolase (rxn00125_c0), EC 3.3.1.2
   H+ + 5-Methylthioadenosine + L-Homoserine → H2O + S-Adenosyl-L-methionine  (cytosol)
   KEGG R00175

246. TECA4S (rxn10197_c0)
   H2O + 30 UDP-glucose + 30 UDP-N-acetyl-D-galactosamine → 30 UDP + 30 H+ + 30 UMP + tcam  (cytosol)

247. 2-octaprenyl-6-methoxyphenol hydroxylase (rxn12224_c0)
   O2 + 2-Octaprenyl-6-methoxyphenol → H2O + 2-Octaprenyl-6-methoxy-1,4-benzoquinone  (cytosol)